Amino sugar and nucleotide sugar metabolism - Cutibacterium acnes 266
KEGG pathway paw00520
Organism: Cutibacterium acnes 266 (Prokaryotes > Bacteria > Actinomycetota > Cutibacterium)
The steps and any description are KEGG's general ones. This genome's genes are matched to them by orthology.
Class: Metabolism > Glycan biosynthesis and metabolism

## UDP-MurNAc biosynthesis, Fru-6P => UDP-MurNAc (module M00995, complete in this genome)
1. D-Fructose 6-phosphate => D-Glucosamine 6-phosphate. L-Glutamine + D-Fructose 6-phosphate <=> L-Glutamate + D-Glucosamine 6-phosphate (R00768, EC 2.6.1.16). Catalysed by glutamine---fructose-6-phosphate transaminase (isomerizing): glmS (PAZ_c18710).
2. D-Glucosamine 6-phosphate <=> alpha-D-Glucosamine 1-phosphate. alpha-D-Glucosamine 1-phosphate <=> D-Glucosamine 6-phosphate (R02060, EC 5.4.2.10). Catalysed by phosphoglucosamine mutase: glmM1 (PAZ_c18770).
3. alpha-D-Glucosamine 1-phosphate => N-Acetyl-alpha-D-glucosamine 1-phosphate. Acetyl-CoA + alpha-D-Glucosamine 1-phosphate <=> CoA + N-Acetyl-alpha-D-glucosamine 1-phosphate (R05332, EC 2.3.1.157). Catalysed by bifunctional UDP-N-acetylglucosamine pyrophosphorylase / glucosamine-1-phosphate N-acetyltransferase: glmU (PAZ_c05590).
4. N-Acetyl-alpha-D-glucosamine 1-phosphate => UDP-N-acetyl-alpha-D-glucosamine. UTP + N-Acetyl-alpha-D-glucosamine 1-phosphate <=> Diphosphate + UDP-N-acetyl-alpha-D-glucosamine (R00416, EC 2.7.7.23). Catalysed by UDP-N-acetylglucosamine/UDP-N-acetylgalactosamine diphosphorylase: PAZ_c09590; bifunctional UDP-N-acetylglucosamine pyrophosphorylase / glucosamine-1-phosphate N-acetyltransferase: glmU.
5. UDP-N-acetyl-alpha-D-glucosamine => UDP-N-acetyl-3-(1-carboxyvinyl)-D-glucosamine. Phosphoenolpyruvate + UDP-N-acetyl-alpha-D-glucosamine <=> UDP-N-acetyl-3-(1-carboxyvinyl)-D-glucosamine + Orthophosphate (R00660, EC 2.5.1.7). Catalysed by UDP-N-acetylglucosamine 1-carboxyvinyltransferase: murA (PAZ_c12760).
6. UDP-N-acetyl-3-(1-carboxyvinyl)-D-glucosamine => UDP-N-acetylmuramate. UDP-N-acetylmuramate + NAD+ <=> UDP-N-acetyl-3-(1-carboxyvinyl)-D-glucosamine + NADH + H+ (R03191, EC 1.3.1.98). Catalysed by UDP-N-acetylmuramate dehydrogenase: murB (PAZ_c19680). Alternatively: UDP-N-acetylmuramate + NADP+ <=> UDP-N-acetyl-3-(1-carboxyvinyl)-D-glucosamine + NADPH + H+ (R03192, EC 1.3.1.98). Catalysed by UDP-N-acetylmuramate dehydrogenase: murB.

## UDP-Glc biosynthesis, Glc => UDP-Glc (module M00549, complete in this genome)
1. alpha-D-Glucose => alpha-D-Glucose 6-phosphate. ATP + alpha-D-Glucose <=> ADP + alpha-D-Glucose 6-phosphate (R01786, EC 2.7.1.2). Catalysed by glucokinase: glkA (PAZ_c07720). Alternatively: Polyphosphate + alpha-D-Glucose <=> Polyphosphate + alpha-D-Glucose 6-phosphate (R02189, EC 2.7.1.63). Catalysed by polyphosphate glucokinase: ppgK (PAZ_c22010).
2. alpha-D-Glucose 6-phosphate <=> D-Glucose 1-phosphate. D-Glucose 1-phosphate <=> alpha-D-Glucose 6-phosphate (R00959, EC 5.4.2.2). Catalysed by phosphoglucomutase: pgm (PAZ_c11540).
3. D-Glucose 1-phosphate <=> UDP-glucose. UTP + D-Glucose 1-phosphate <=> Diphosphate + UDP-glucose (R00289, EC 2.7.7.9). Catalysed by UTP--glucose-1-phosphate uridylyltransferase: PAZ_c05120.

## GDP-Man biosynthesis, Fru-6P => GDP-Man (module M01000, complete in this genome)
1. D-Fructose 6-phosphate <=> D-Mannose 6-phosphate. D-Mannose 6-phosphate <=> D-Fructose 6-phosphate (R00772, EC 5.3.1.8). Catalysed by mannose-6-phosphate isomerase: manA1 (PAZ_c00090), manA2 (PAZ_c04670).
2. D-Mannose 6-phosphate <=> D-Mannose 1-phosphate (R01818, EC 5.4.2.8). Catalysed by phosphomannomutase: PAZ_c17950.
3. D-Mannose 1-phosphate <=> GDP-mannose. GTP + D-Mannose 1-phosphate <=> Diphosphate + GDP-mannose (R00885, EC 2.7.7.13). Catalysed by mannose-1-phosphate guanylyltransferase: manC (PAZ_c17670).

## Further reactions
  N-Acetyl-alpha-D-galactosamine 1-phosphate <=> UDP-N-acetyl-D-galactosamine. UTP + N-Acetyl-alpha-D-galactosamine 1-phosphate <=> Diphosphate + UDP-N-acetyl-D-galactosamine (R10183, EC 2.7.7.83). Catalysed by UDP-N-acetylglucosamine/UDP-N-acetylgalactosamine diphosphorylase: PAZ_c09590.
  UDP-glucose => UDP-glucuronate. UDP-glucose + H2O + 2 NAD+ <=> UDP-glucuronate + 2 NADH + 2 H+ (R00286, EC 1.1.1.22). Catalysed by UDPglucose 6-dehydrogenase: ugd (PAZ_c06280).
  alpha-D-Galactose => alpha-D-Galactose 1-phosphate. ATP + alpha-D-Galactose <=> ADP + alpha-D-Galactose 1-phosphate (R01092, EC 2.7.1.6). Catalysed by galactokinase: galK1 (PAZ_c22790), galK2 (PAZ_c23850).
  UDP-glucose <=> UDP-alpha-D-galactose (R00291, EC 5.1.3.2). Catalysed by UDP-glucose 4-epimerase: exoB (PAZ_c00710).
  D-Glucosamine 6-phosphate => D-Fructose 6-phosphate. D-Glucosamine 6-phosphate + H2O <=> D-Fructose 6-phosphate + Ammonia (R00765, EC 3.5.99.6). Catalysed by glucosamine-6-phosphate deaminase: nagB (PAZ_c04970).
  UDP-N-acetyl-alpha-D-glucosamine <=> UDP-N-acetyl-D-mannosamine (R00420, EC 5.1.3.14). Catalysed by UDP-N-acetylglucosamine 2-epimerase (non-hydrolysing): PAZ_c01600.
  N-Acetyl-D-mannosamine 6-phosphate <=> N-Acetyl-D-glucosamine 6-phosphate. N-Acetyl-D-glucosamine 6-phosphate <=> N-Acetyl-D-mannosamine 6-phosphate (R02087, EC 5.1.3.9). Catalysed by N-acylglucosamine-6-phosphate 2-epimerase: nanE (PAZ_c20860).
  N-Acetyl-D-glucosamine 6-phosphate => D-Glucosamine 6-phosphate. N-Acetyl-D-glucosamine 6-phosphate + H2O <=> D-Glucosamine 6-phosphate + Acetate (R02059, EC 3.5.1.25). Catalysed by N-acetylglucosamine-6-phosphate deacetylase: nagA (PAZ_c05050).
  N-Acetyl-D-glucosamine => N-Acetyl-D-glucosamine 6-phosphate. Protein N(pi)-phospho-L-histidine + N-Acetyl-D-glucosamine <=> Protein histidine + N-Acetyl-D-glucosamine 6-phosphate (R05199, EC 2.7.1.193). Catalysed by sugar PTS system EIIA component: ptsG1 (PAZ_c03140), ptsG3 (PAZ_c07230); N-acetylglucosamine PTS system EIICBA or EIICB component: nagE (PAZ_c07180).
  D-Glucosamine => D-Glucosamine 6-phosphate. ATP + D-Glucosamine <=> ADP + D-Glucosamine 6-phosphate (R01961, EC 2.7.1.8). Catalysed by glucosamine kinase: PAZ_c11920.
  Chitobiose => N-Acetyl-D-glucosamine. Chitobiose + H2O <=> 2 N-Acetyl-D-glucosamine (R00022, EC 3.2.1.52). Catalysed by beta-N-acetylhexosaminidase: PAZ_c17070, ybbD (PAZ_c22460); hexosaminidase: nahA (PAZ_c00680).
  N-Acetylmuramic acid 6-phosphate <=> N-Acetyl-D-glucosamine 6-phosphate. (R)-Lactate + N-Acetyl-D-glucosamine 6-phosphate <=> N-Acetylmuramic acid 6-phosphate + H2O (R08555, EC 4.2.1.126). Catalysed by N-acetylmuramic acid 6-phosphate etherase: murQ (PAZ_c11890).
  N-Acetylmuramate => N-Acetylmuramic acid 6-phosphate. N-Acetylmuramate + Protein N(pi)-phospho-L-histidine <=> N-Acetylmuramic acid 6-phosphate + Protein histidine (R08559, EC 2.7.1.192). Catalysed by sugar PTS system EIIA component: ptsG1, ptsG3.
  alpha-D-Glucose 6-phosphate <=> beta-D-Fructose 6-phosphate (R02740, EC 5.3.1.9). Catalysed by glucose-6-phosphate isomerase: pgi (PAZ_c22110).
  alpha-D-Glucose 6-phosphate <=> D-Fructose 6-phosphate (R13199, EC 5.3.1.9). Catalysed by glucose-6-phosphate isomerase: pgi.
  D-Glucose 1-phosphate <=> ADP-glucose. ATP + D-Glucose 1-phosphate <=> Diphosphate + ADP-glucose (R00948, EC 2.7.7.27). Catalysed by glucose-1-phosphate adenylyltransferase: glgC (PAZ_c06780).
  Arabinan => L-Arabinose. Arabinan + H2O <=> Arabinan + L-Arabinose (R01762, EC 3.2.1.55). Catalysed by alpha-L-arabinofuranosidase: PAZ_c24070.
  D-Glucose => alpha-D-Glucose 6-phosphate. Protein N(pi)-phospho-L-histidine + D-Glucose <=> Protein histidine + alpha-D-Glucose 6-phosphate (R02738, EC 2.7.1.199). Catalysed by sugar PTS system EIIA component: ptsG1, ptsG3; glucose PTS system EIICB or EIICBA component: ptsG2 (PAZ_c03150).

## Other genes on the map
  PAZ_c01460: putative acetyltransferase [K13018; EC 2.3.1.201]

## Modules complete in this genome
  UDP-Glc biosynthesis, Glc => UDP-Glc (M00549)
  UDP-GlcNAc biosynthesis, prokaryotes, Fru-6P => UDP-GlcNAc (M00909)
  UDP-MurNAc biosynthesis, Fru-6P => UDP-MurNAc (M00995)
  GDP-Man biosynthesis, Fru-6P => GDP-Man (M01000)
